Purine metabolism in Streptococcus pneumoniae TIGR4
Subsystem of 170187.11 (emmamglass/PATHGENN), a genome-scale metabolic model of Streptococcus pneumoniae TIGR4. It holds 67 reactions and 68 genes.
The model file names no subsystems; reactions are grouped by the subsystem or pathway that their identifiers have in BiGG, VMH, KEGG or MetaCyc, so a group may be only a fragment of its pathway.
The model names genes by KEGG entries, such as asac:ATHSA_1677. These are probably homologs, not this organism's own genes.

1. Adp-Ribose Pyrophosphatase (rxn28560_c), EC 3.6.1.-, 3.6.1.13, 3.6.1.21
   ADPribose + H2O → AMP + ribose-5-phosphate + 2 H+  (cytosol)
   Genes: asac:ATHSA_1677 or spn:SP_0989

2. Sulfate Adenylyltransferase (rxn33490_c), EC 2.7.7.4
   APS + PPi → Sulfate + ATP  (cytosol)
   Genes: rpe:RPE_1761 or gur:Gura_3828 or bvl:BF3285c1_0489 or fer:FNB15_04195 or bob:GN304_01215 or cfm:BJL90_12025

3. Adenylylsulfate Kinase (rxn27688_c), EC 2.7.1.25
   ATP + APS ⇌ 3-phosphoadenylylsulfate + ADP + H+  (cytosol)
   Genes: rpe:RPE_1761 or gur:Gura_3828 or bvl:BF3285c1_0489 or fer:FNB15_04195 or bob:GN304_01215 or cfm:BJL90_12025

4. 3.6.4.9-RXN (rxn38233_c), EC 3.6.1.15, 3.6.1.3, 3.6.1.5
   H2O + ATP → ADP + Phosphate + H+  (cytosol)
   Genes: snv:SPNINV200_06440 or saf:SULAZ_1426 or pmuc:ING2E5A_0623 or tbi:Tbis_2120 or dvl:Dvul_0060

5. 2'-Deoxyguanosine 5'-diphosphate:oxidized-thioredoxin (rxn30429_c), EC 1.17.4.1
   GDP + trdrd ⇌ dGDP + H2O + trdox  (cytosol)
   Genes: spn:SP_1180 or cmu:TC_0214 or jpo:G7058_09485 or spn:SP_1179 or abi:Aboo_1160

6. Dgmp Phosphotransferase (rxn32939_c), EC 2.7.4.12, 2.7.4.8
   dGMP + ATP + H+ ⇌ ADP + dGDP  (cytosol)
   Genes: spn:SP_1738

7. dATP:pyruvate O2-phosphotransferase (rxn35430_c), EC 2.7.1.40
   Phosphoenolpyruvate + H+ + dGDP ⇌ Pyruvate + dGTP  (cytosol)
   Genes: spn:SP_0897

8. GTP:pyruvate 2-O-phosphotransferase (rxn35442_c), EC 2.7.1.40
   GDP + Phosphoenolpyruvate + H+ ⇌ Pyruvate + GTP  (cytosol)
   Genes: spn:SP_0897

9. dATP:pyruvate 2-O-phosphotransferase (rxn35439_c), EC 2.7.1.40
   Phosphoenolpyruvate + H+ + dADP ⇌ dATP + Pyruvate  (cytosol)
   Genes: spn:SP_0897

10. Dadp Phosphotransferase (rxn31847_c), EC 2.7.4.6
   ATP + dADP ⇌ ADP + dATP  (cytosol)
   Genes: spn:SP_1959

11. 2'-Deoxyguanosine 5'-triphosphate diphosphohydrolase (rxn32974_c), EC 3.6.1.-, 3.6.1.19
   dGTP + H2O → PPi + 2 H+ + dGMP  (cytosol)
   Genes: sjj:SPJ_1785 or ntr:B0W44_04475 or hadh:FRZ61_49710 or htq:FRZ44_51300

12. dGTP triphosphohydrolase (rxn01352_c), EC 3.1.5.1
   H2O + dGTP ⇌ Triphosphate + Deoxyguanosine + H+  (cytosol)
   Genes: scs:Sta7437_0942

13. Dgdp Phosphotransferase (rxn33383_c), EC 2.7.4.6
   ATP + dGDP ⇌ ADP + dGTP  (cytosol)
   Genes: spn:SP_1959

14. 2'-Deoxyadenosine 5'-diphosphate:oxidized-thioredoxin (rxn30428_c), EC 1.17.4.1
   ADP + trdrd ⇌ dADP + H2O + trdox  (cytosol)
   Genes: spn:SP_1180 or cmu:TC_0214 or jpo:G7058_09485 or spn:SP_1179 or abi:Aboo_1160

15. Atp:Damp Phosphotransferase (rxn32473_c), EC 2.7.4.11, 2.7.4.3
   dAMP + ATP + H+ ⇌ ADP + dADP  (cytosol)
   Genes: spn:SP_0231

16. Urate,Nadh:Oxygen Oxidoreductase (5-Hydroxyisourate Forming) (rxn16356_c), EC 1.14.13.113
   Urate + NADH + O2 + H+ → 5-Hydroxyisourate + H2O + NAD  (cytosol)
   Genes: kgy:EHF36_08190

17. P1,P4-Bis(5'-nucleosyl)-tetraphosphate nucleotidohydrolase (rxn02020_c), EC 3.6.1.17
   XppppX + H2O → XMP + XTP + H+  (cytosol)
   Genes: ttn:TTX_1445

18. IMP dehydrogenase (rxn27944_c), EC 1.1.1.205
   H2O + NAD + IMP ⇌ NADH + H+ + XMP  (cytosol)
   Genes: spn:SP_2228 or stab:STABA_v1c09680 or mfv:Mfer_0194

19. Gmp Synthetase (rxn27919_c), EC 6.3.4.1, 6.3.5.2
   ATP + NH3 + XMP → PPi + AMP + 3 H+ + GMP  (cytosol)
   Genes: spn:SP_1445

20. Guanylate Kinase (rxn32176_c), EC 2.7.4.8
   ATP + H+ + GMP ⇌ ADP + GDP  (cytosol)
   Genes: spn:SP_1738

21. Inosine-5'-Phosphate:Nadp+ Oxidoreductase (Aminating) (rxn00837_c), EC 1.6.6.8, 1.7.1.7
   NADPH + 2 H+ + GMP → NADP + NH3 + IMP  (cytosol)
   Genes: spn:SP_1249

22. ADENYLOSUCCINATE-SYNTHASE-RXN (rxn27686_c), EC 6.3.4.4
   GTP + L-Aspartate + IMP → Phosphate + GDP + 2 H+ + Adenylosuccinate  (cytosol)
   Genes: sjj:SPJ_0028

23. 6-N-(1,2-dicarboxyethyl)AMP AMP-lyase (rxn27708_c), EC 4.3.2.2
   Adenylosuccinate ⇌ AMP + Fumarate  (cytosol)
   Genes: spn:SP_0056

24. 6-N-(1,2-Dicarboxyethyl)Amp Amp-Lyase (rxn35698_c), EC 4.3.2.2
   SAICAR ⇌ AICAR + Fumarate  (cytosol)
   Genes: spn:SP_0056

25. 10-Formyltetrahydrofolate:5'-phosphoribosyl-5-amino-4- (rxn27692_c), EC 2.1.2.3
   10-Formyltetrahydrofolate + AICAR ⇌ FAICAR + Tetrahydrofolate  (cytosol)
   Genes: spn:SP_0050

26. Phosphoribosylglycinamide Formyltransferase (rxn32750_c), EC 2.1.2.2
   10-Formyltetrahydrofolate + GAR ⇌ H+ + Tetrahydrofolate + N-Formyl-GAR  (cytosol)
   Genes: spn:SP_0048

27. Phosphoribosylformylglycinamidine Synthase (rxn32174_c), EC 6.3.5.3
   H2O + ATP + L-Glutamine + N-Formyl-GAR → 5'-Phosphoribosylformylglycinamidine + ADP + Phosphate + L-Glutamate + H+  (cytosol)
   Genes: spn:SP_0045

28. Phosphoribosylformylglycinamidine Cyclo-Ligase (rxn32851_c), EC 6.3.3.1
   ATP + 5'-Phosphoribosylformylglycinamidine ⇌ ADP + Phosphate + H+ + AIR  (cytosol)
   Genes: spn:SP_0047

29. 5-Amino-1-(5-Phospho-D-Ribosyl)Imidazole:Carbon-Dioxide Ligase (Adp-Forming) (rxn05114_c), EC 6.3.4.18
   AIR + ATP + H2CO3 → 5-phosphoribosyl-5-carboxyaminoimidazole + ADP + Phosphate + 2 H+  (cytosol)
   Genes: spn:SP_0054 or bcoh:BC6307_00115

30. IMP 1,2-hydrolase (decyclizing) (rxn30710_c), EC 2.1.2.3, 3.5.4.10
   FAICAR → H2O + IMP  (cytosol)
   Genes: spn:SP_0050

31. GMP synthase (rxn38134_c), EC 6.3.5.2
   H2O + ATP + L-Glutamine + XMP → PPi + AMP + L-Glutamate + 3 H+ + GMP  (cytosol)
   Genes: spn:SP_1445

32. XTP pyrophosphohydrolase (rxn01962_c), EC 3.6.1.-, 3.6.1.19, 3.6.1.66
   XTP + H2O → PPi + 2 H+ + XMP  (cytosol)
   Genes: sjj:SPJ_1785 or ntr:B0W44_04475 or hadh:FRZ61_49710 or htq:FRZ44_51300

33. Bis(5'-Nucleosyl)-Tetraphosphatase (Asymmetrical) (rxn32324_c), EC 3.6.1.17
   GppppG + H2O → GMP + GTP + H+  (cytosol)
   Genes: ttn:TTX_1445

34. Adenylate Cyclase, Nucleus (rxn35429_c), EC 4.6.1.1
   ATP → cAMP + PPi + H+  (cytosol)
   Genes: lbo:LBWT_16550 or bof:FQV39_14950 or oac:Oscil6304_2141 or lfs:HFV01_24045 or ter:Tery_3412 or aba:Acid345_2395 or arp:NIES39_E02730

35. Guanylate Cyclase, Nucleus (rxn35443_c), EC 4.6.1.1, 4.6.1.2
   GTP → cGMP + PPi + H+  (cytosol)
   Genes: lbo:LBWT_16550 or bof:FQV39_14950 or oac:Oscil6304_2141 or lfs:HFV01_24045 or ter:Tery_3412 or aba:Acid345_2395 or arp:NIES39_E02730

36. GTP diphosphohydrolase (diphosphate-forming) (rxn33568_c), EC 3.6.1.19, 3.6.1.8
   H2O + GTP → PPi + 2 H+ + GMP  (cytosol)
   Genes: sjj:SPJ_1785 or ntr:B0W44_04475 or hadh:FRZ61_49710 or htq:FRZ44_51300

37. Deoxyguanosine:orthophosphate ribosyltransferase (rxn01446_c), EC 2.4.2.1, 2.4.2.4
   Guanine + deoxyribose-1-phosphate → Deoxyguanosine + Phosphate  (cytosol)
   Genes: spn:SP_0831 or spn:SP_0835

38. Purine Nucleoside Phosphorylase (rxn30188_c), EC 2.4.2.1
   Adenosine + Phosphate ⇌ Adenine + Ribose 1-phosphate  (cytosol)
   Genes: spn:SP_0831 or spn:SP_0835

39. Deoxyadenosine:orthophosphate ribosyltransferase (rxn01859_c), EC 2.4.2.1
   Adenine + deoxyribose-1-phosphate → Deoxyadenosine + Phosphate  (cytosol)
   Genes: spn:SP_0831 or spn:SP_0835

40. ADENPRIBOSYLTRAN-RXN (rxn38024_c), EC 2.4.2.7, 2.4.2.8
   PRPP + Adenine → PPi + AMP + H+  (cytosol)
   Genes: spn:SP_0012 or syf:Synpcc7942_2454 or spn:SP_1577

41. Inosine:Phosphate Alpha-D-Ribosyltransferase (rxn01358_c), EC 2.4.2.1, 2.4.2.15
   HYXN + Ribose 1-phosphate → Inosine + Phosphate  (cytosol)
   Genes: spn:SP_0831 or spn:SP_0835

42. Xanthosine:Orthophosphate Ribosyltransferase (rxn33382_c), EC 2.4.2.-, 2.4.2.1
   XAN + Ribose 1-phosphate → Xanthosine + Phosphate  (cytosol)
   Genes: spn:SP_0831 or spn:SP_0835

43. Purine Nucleoside Phosphorylase (rxn30189_c), EC 2.4.2.1, 2.4.2.15
   Guanine + Ribose 1-phosphate → Guanosine + Phosphate  (cytosol)
   Genes: spn:SP_0831 or spn:SP_0835

44. Deoxyinosine:orthophosphate ribosyltransferase (rxn01985_c), EC 2.4.2.1, 2.4.2.4
   HYXN + deoxyribose-1-phosphate → Deoxyinosine + Phosphate  (cytosol)
   Genes: spn:SP_0831 or spn:SP_0835

45. APS:ATP adenylyltransferase (rxn35431_c), EC 2.7.7.53
   ATP + APS → Sulfate + H+ + AppppA  (cytosol)
   Genes: ave:Arcve_1131 or mmal:CKJ54_13250

46. P1,P4-Bis(5'-Adenosyl)-Tetraphosphate Adenylohydrolase (rxn00133_c), EC 3.6.1.17, 3.6.1.61
   AppppA + H2O ⇌ ATP + AMP + H+  (cytosol)
   Genes: ttn:TTX_1445

47. Bis(5'-Nucleosyl)-Tetraphosphatase (Symmetrical) (rxn35438_c), EC 3.6.1.41
   H2O + AppppA ⇌ 2 ADP  (cytosol)
   Genes: pne:Pnec_0262

48. ADP:ATP adenylyltransferase (rxn35428_c), EC 2.7.7.53
   ATP + ADP → Phosphate + H+ + AppppA  (cytosol)
   Genes: ave:Arcve_1131 or mmal:CKJ54_13250

49. Gtp Diphosphokinase (rxn33193_c), EC 2.7.6.5
   ATP + GTP ⇌ Guanosine 5'-triphosphate,3'-diphosphate + AMP + 2 H+  (cytosol)
   Genes: spn:SP_1645 or spn:SP_1097

50. Guanosine-5'-Triphosphate,3'-Diphosphate Pyrophosphatase (rxn33412_c), EC 3.6.1.11, 3.6.1.40
   H2O + Guanosine 5'-triphosphate,3'-diphosphate → Phosphate + H+ + Guanosine 3',5'-bis(diphosphate)  (cytosol)
   Genes: tav:G4V39_10830

51. Guanosine-3',5'-bis(diphosphate) 3'-pyrophosphohydrolase (rxn33062_c), EC 3.1.7.2
   Guanosine 3',5'-bis(diphosphate) + H2O → PPi + GDP  (cytosol)
   Genes: spn:SP_1645

52. Hypoxanthine Phosphoribosyltransferase (rxn32969_c), EC 2.4.2.8
   PRPP + HYXN → PPi + H+ + IMP  (cytosol)
   Genes: spn:SP_0012

53. Diphosphate 5-Phospho-Alpha-D-Ribosyltransferase (rxn32386_c), EC 2.4.2.22, 2.4.2.7, 2.4.2.8
   PRPP + Guanine → PPi + H+ + GMP  (cytosol)
   Genes: spn:SP_0012 or pchi:PC41400_10305 or syf:Synpcc7942_2454 or spn:SP_1847 or spn:SP_1577

54. Xmp:Pyrophosphate Phosphoribosyltransferase (rxn33365_c), EC 2.4.2.22, 2.4.2.8
   PRPP + XAN → PPi + H+ + XMP  (cytosol)
   Genes: spn:SP_0012 or pchi:PC41400_10305 or spn:SP_1847

55. Glutamine Ribosylpyrophosphate 5-Phosphate Amidotransferase (rxn28100_c), EC 2.4.2.14
   H2O + L-Glutamine + PRPP → 5-Phosphoribosylamine + PPi + L-Glutamate + H+  (cytosol)
   Genes: spn:SP_0046 or vao:FA707_06060

56. Phosphoribosylglycinamide Synthetase (rxn27916_c), EC 6.3.4.13
   ATP + Glycine + 5-Phosphoribosylamine → ADP + Phosphate + H+ + GAR  (cytosol)
   Genes: spn:SP_0051

57. 1-(5'-Phosphoribosyl)-5-Amino-4-Imidazolecarboxamide:Pyrophosphate Phosphoribosyltransferase (rxn03039_c), EC 2.4.2.7
   5-Amino-4-imidazolecarboxyamide + PRPP → AICAR + PPi + H+  (cytosol)
   Genes: syf:Synpcc7942_2454 or spn:SP_1577

58. Phosphoribosylaminoimidazole-Succinocarboxamide Synthetase (rxn37546_c), EC 6.3.2.6
   5'-Phosphoribosyl-4-carboxy-5-aminoimidazole + ATP + L-Aspartate → ADP + Phosphate + 2 H+ + SAICAR  (cytosol)
   Genes: spn:SP_0044

59. ATP:IDP phosphotransferase (rxn33573_c), EC 2.7.4.6
   IDP + ATP ⇌ ADP + ITP  (cytosol)
   Genes: spn:SP_1959

60. Inosine 5'-triphosphate pyrophosphohydrolase (rxn32148_c), EC 3.6.1.-, 3.6.1.19, 3.6.1.8
   ITP + H2O → IMP + PPi + 2 H+  (cytosol)
   Genes: sjj:SPJ_1785 or ntr:B0W44_04475 or hadh:FRZ61_49710 or htq:FRZ44_51300

61. ATP:ADP phosphatransferase (rxn14393_c)
   →
   Genes: spn:SP_1959 Closed in the default model.

62. Gdp Phosphotransferase (rxn33024_c), EC 2.7.4.6
   ATP + GDP ⇌ ADP + GTP  (cytosol)
   Genes: spn:SP_1959

63. Atp:Didp Phosphotransferase (rxn02517_c), EC 2.7.4.6
   dIDP + ATP ⇌ dITP + ADP  (cytosol)
   Genes: spn:SP_1959

64. 2'-Deoxyinosine-5'-triphosphate pyrophosphohydrolase (rxn02518_c), EC 3.6.1.-, 3.6.1.19
   dITP + H2O → dIMP + PPi + 2 H+  (cytosol)
   Genes: sjj:SPJ_1785 or ntr:B0W44_04475 or hadh:FRZ61_49710 or htq:FRZ44_51300

65. Adenylokinase (rxn27685_c), EC 2.7.4.3
   ATP + AMP + H+ ⇌ 2 ADP  (cytosol)
   Genes: spn:SP_0231

66. 5-carboxyamino-1-(5-phospho-D-ribosyl)imidazole carboxymutase (rxn05115_c), EC 5.4.99.18
   5'-Phosphoribosyl-4-carboxy-5-aminoimidazole → H+ + 5-phosphoribosyl-5-carboxyaminoimidazole  (cytosol)
   Genes: spn:SP_0053

67. ATP:carbamate phosphotransferase (rxn37674_c), EC 2.7.2.2
   ADP + 2 H+ + Carbamoylphosphate → ATP + CO2 + NH3  (cytosol)
   Genes: spn:SP_2151